Glycerolipid metabolism in Campylobacter jejuni subsp. jejuni 00-2426
Subsystem of 1380767.3 (emmamglass/PATHGENN), a genome-scale metabolic model of Campylobacter jejuni subsp. jejuni 00-2426. It holds 3 reactions and 5 genes.
The model file names no subsystems; reactions are grouped by the subsystem or pathway that their identifiers have in BiGG, VMH, KEGG or MetaCyc, so a group may be only a fragment of its pathway.
The model names genes by KEGG entries, such as rxy:Rxyl_0854. These are probably homologs, not this organism's own genes.

1. Phosphatidylglycerol:Membrane-Derived-Oligosaccharide-D-Glucose Glycerophosphotransferase (rxn06850_c), EC 2.7.8.20
   Diglucosyl-diacylglycerol + Phosphatidylglycerol ⇌ Glycerophosphoglycoglycerolipid + 1,2-Diacyl-sn-glycerol  (cytosol)
   Genes: rxy:Rxyl_0854 or pom:MED152_04280

2. UDPglucose:1,2-diacylglycerol 3-D-glucosyltransferase (rxn06219_c), EC 2.4.1.157, 2.4.1.336
   UDP-glucose + 1,2-Diacyl-sn-glycerol ⇌ Glcbeta1->3acyl2Gro + UDP  (cytosol)
   Genes: mpz:Marpi_0366

3. ATP:1,2-diacylglycerol 3-phosphotransferase (rxn06139_c), EC 2.7.1.107
   ATP + 1,2-Diacyl-sn-glycerol ⇌ 1,2-diacyl-sn-glycerol 3-phosphate + ADP + H+  (cytosol)
   Genes: apr:Apre_0330 or cjej:N564_00242